Phenylalanine metabolism - Bacillus anthracis Vollum
KEGG pathway banv00360
Organism: Bacillus anthracis Vollum (Prokaryotes > Bacteria > Bacilli > Bacillus)
Derived from the reference map by orthology, which does not show that the pathway is active here.
Class: Metabolism > Amino acid metabolism

## Reactions
- 2-Hydroxy-6-ketononatrienedioate => 2-Hydroxy-2,4-pentadienoate. 2-Hydroxy-6-ketononatrienedioate + H2O <=> 2-Hydroxy-2,4-pentadienoate + Fumarate (R06789, EC 3.7.1.14). Catalysed by 2-hydroxy-6-oxonona-2,4-dienedioate hydrolase: DJ46_2077.
- (3S)-3-Hydroxyadipyl-CoA => 3-Oxoadipyl-CoA. (3S)-3-Hydroxyadipyl-CoA + NAD+ <=> 3-Oxoadipyl-CoA + NADH + H+ (R06941, EC 1.1.1.157). Catalysed by 3-hydroxybutyryl-CoA dehydrogenase: DJ46_4237.
- 2-Hydroxy-6-oxonona-2,4-diene-1,9-dioate => Succinate + 2-Hydroxy-2,4-pentadienoate. 2-Hydroxy-2,4-pentadienoate + Succinate <=> 2-Hydroxy-6-oxonona-2,4-diene-1,9-dioate + H2O (R02603, EC 3.7.1.14). Catalysed by 2-hydroxy-6-oxonona-2,4-dienedioate hydrolase: DJ46_2077.
- Phenylpyruvate <=> L-Phenylalanine. L-Phenylalanine + 2-Oxoglutarate <=> Phenylpyruvate + L-Glutamate (R00694, EC 2.6.1.1, 2.6.1.9). Catalysed by aspartate aminotransferase: DJ46_388; histidinol-phosphate aminotransferase: hisC (DJ46_1719), hisC (DJ46_361).
- Phenylpyruvate => 2-Hydroxyphenylacetate. Phenylpyruvate + Oxygen <=> 2-Hydroxyphenylacetate + CO2 (R01372, EC 1.13.11.27). Catalysed by 4-hydroxyphenylpyruvate dioxygenase: hppD (DJ46_4646).
- D-Phenylalanine <=> Phenylpyruvate. D-Phenylalanine + 2-Oxoglutarate <=> Phenylpyruvate + D-Glutamate (R01582, EC 2.6.1.21). Catalysed by D-alanine transaminase: dat (DJ46_4127), dat (DJ46_1052).
- 2-Phenylacetamide => Phenylacetic acid. 2-Phenylacetamide + H2O <=> Phenylacetic acid + Ammonia (R02540, EC 3.5.1.4). Catalysed by amidase: DJ46_1377, DJ46_730, DJ46_875.
- Phenethylamine <=> Phenylacetaldehyde. Phenethylamine + Oxygen + H2O <=> Phenylacetaldehyde + Ammonia + Hydrogen peroxide (R02613, EC 1.4.3.4). Catalysed by monoamine oxidase: DJ46_733, DJ46_825.
- L-Phenylalanine => L-Tyrosine. Tetrahydrobiopterin + L-Phenylalanine + Oxygen <=> Dihydrobiopterin + L-Tyrosine + H2O (R01795, EC 1.14.16.1). Catalysed by phenylalanine-4-hydroxylase: DJ46_3262.
